One subsystem of Prevotella_SEED_model (itsamit/BovineGut), a genome-scale metabolic model of an organism or community that the file does not name: 3 reactions and 6 genes.
The model file names no subsystems; reactions are grouped by the subsystem or pathway that their identifiers have in BiGG, VMH, KEGG or MetaCyc, so a group may be only a fragment of its pathway.

- ATP + D-fructose-6-phosphate ⇌ ADP + H+ + D-fructose-1,6-bisphosphate in the cytosol_0. ATP:D-fructose-6-phosphate 1-phosphotransferase (EC 2.7.1.11), encoded by fig|6666666.670881.peg.1269 or fig|6666666.670881.peg.2978 or fig|6666666.670881.peg.2977.
- H2O + D-fructose-1,6-bisphosphate → Phosphate + D-fructose-6-phosphate in the cytosol_0. D-Fructose-1,6-bisphosphate 1-phosphohydrolase (EC 3.1.3.11), encoded by fig|6666666.670881.peg.484 or fig|6666666.670881.peg.463.
- D-fructose-1,6-bisphosphate ⇌ Glycerone-phosphate + Glyceraldehyde3-phosphate in the cytosol_0. D fructose 1 6 bisphosphate D glyceraldehyde 3 phosphate lyase glycerone phosphate forming (EC 4.1.2.13), encoded by fig|6666666.670881.peg.2174.

Subsystem: Methane metabolism